CS_bin_15_pep (JianfengLiu1/Biohydrogen_GEMs_iMeta): Folate biosynthesis
Organism: an organism or community that the file does not name
3 reactions and 1 gene.
The model file names no subsystems; reactions are grouped by the subsystem or pathway that their identifiers have in BiGG, VMH, KEGG or MetaCyc, so a group may be only a fragment of its pathway.

reaction | equation | compartment | EC | gene rule | PMID
DACL | 4-aminobenzoate-glutamate + H2O + H+ <=> 4-Aminobenzoate + D-Glutamate | cytosol | - | - | -
Dihydroneopterin aldolase | Dihydroneopterin => 2 Amino 4 hydroxy 6 hydroxymethyl 7 8 dihydropteridine + Glycolaldehyde | cytosol | - | CS_bin_15_GM000659 | -
PABB | Chorismate + Ammonium => 4-amino-4-deoxychorismate + H2O | cytosol | 2.6.1.85 | - | -